A KEGG organism pathway
Organism: Serratia marcescens subsp. marcescens Db11 (Prokaryotes > Bacteria > Enterobacteria > Serratia)
Genes are placed on KEGG's reference pathway by orthology. The organism may not use every step.

[Genes]
- lacZ (SMDB11_2462): beta-D-galactosidase [K01190; EC 3.2.1.23]
- chb (SMDB11_0477): chitobiase [K12373; EC 3.2.1.52]
- SMDB11_4602: putative chitobiase [K12373; EC 3.2.1.52]

Name of this pathway: Other glycan degradation - Serratia marcescens subsp. marcescens Db11
KEGG pathway smac00511
Class: Metabolism > Glycan biosynthesis and metabolism
